Phenylalanine metabolism in Paraclostridium bifermentans ATCC 19299
Subsystem of Clostridium bifermentans ATCC 19299 (qBioTurin/EpiCell_CDifficile), a genome-scale metabolic model of Paraclostridium bifermentans ATCC 19299. It holds 10 reactions and 9 genes.

1. 3-deoxy-D-arabino-heptulosonate 7-phosphate synthetase (DDPA), EC 2.5.1.54
   D-Erythrose 4-phosphate + Water + Phosphoenolpyruvate -> 2-Dehydro-3-deoxy-D-arabino-heptonate 7-phosphate + hydrogenphosphate  (cytosol)
   Genes: g.208271.CDS.1244 and unknown genes

2. 3-dehydroquinate synthase (DHQS), EC 4.2.3.4
   2-Dehydro-3-deoxy-D-arabino-heptonate 7-phosphate -> 3-Dehydroquinate + hydrogenphosphate  (cytosol)
   Genes: g.208271.CDS.2575

3. 3-dehydroquinate dehydratase, irreversible (DHQTi), EC 4.2.1.10
   3-Dehydroquinate -> 3-Dehydroshikimate + Water  (cytosol)
   Genes: g.208271.CDS.1520

4. shikimate dehydrogenase (SHK3Dr), EC 1.1.1.25, 1.1.1.282
   3-Dehydroshikimate + proton + Nicotinamide adenine dinucleotide phosphate - reduced <-> Nicotinamide adenine dinucleotide phosphate + Shikimate  (cytosol)
   Genes: g.208271.CDS.1846

5. shikimate kinase (SHKK), EC 2.7.1.71
   ATP + Shikimate -> ADP + proton + Shikimate 5-phosphate  (cytosol)
   Genes: g.208271.CDS.1066

6. 3-phosphoshikimate 1-carboxyvinyltransferase (PSCVT), EC 2.5.1.19
   Phosphoenolpyruvate + Shikimate 5-phosphate <-> 5-O-(1-Carboxyvinyl)-3-phosphoshikimate + hydrogenphosphate  (cytosol)
   Genes: g.208271.CDS.2816

7. chorismate synthase (CHORS), EC 4.2.3.5
   5-O-(1-Carboxyvinyl)-3-phosphoshikimate -> chorismate + hydrogenphosphate  (cytosol)
   Genes: g.208271.CDS.2545

8. chorismate mutase (CHORM), EC 5.4.99.5
   chorismate -> Prephenate  (cytosol)
   Genes: g.208271.CDS.3140

9. L-arogenate:2-oxoglutarate aminotransferase (LARGNAT)
   L-Arogenate + Oxaloacetate <-> L-aspartate(1-) + Prephenate  (cytosol)
   Genes: g.208271.CDS.1937

10. Phenylalanine Transaminase (PHETA1), EC 2.6.1.1, 2.6.1.5, 2.6.1.57
   2-Oxoglutarate + L-phenylalanine <-> L-glutamate(1-) + keto-phenylpyruvate  (cytosol)
   Genes: g.208271.CDS.1937

Genes: g.208271.CDS.3140, g.208271.CDS.2545, g.208271.CDS.1244, g.208271.CDS.2575, g.208271.CDS.1520, g.208271.CDS.1937, g.208271.CDS.2816, g.208271.CDS.1846, g.208271.CDS.1066